Organism: Bordetella pertussis (strain Tohama I / ATCC BAA-589 / NCTC 13251)
Category: Metabolite Pathway / Metabolic
Propagated by homology from SMP0653507

## Summary
The metabolism of 1-Acyl-sn-glycero-3-phosphoethanolamine compounds represents a tightly coordinated sequence of biosynthetic and degradative processes that connect lipid metabolism with central carbon pathways such as glycolysis. The pathway typically begins with the formation of glycerol 3-phosphate, generated through the NADPH-dependent reduction of dihydroxyacetone phosphate (DHAP) by glycerol-3-phosphate dehydrogenase, linking the lipid pathway to glycolytic intermediates. This glycerol 3-phosphate then serves as a foundational scaffold for phospholipid biosynthesis. In the first acylation step, glycerol-3-phosphate acyltransferase transfers an acyl group from a corresponding acyl-CoA (such as lauroyl-, myristoyl-, or palmitoyl-CoA) to the sn-1 position, producing a lysophosphatidic acid (LysoPA) species. A second acyl chain, typically unsaturated, is added at the sn-2 position by 1-acylglycerol-3-phosphate O-acyltransferase, forming a fully acylated phosphatidic acid (PA). This PA is then activated by CDP-diglyceride synthetase using cytidine triphosphate (CTP) to yield CDP-diacylglycerol (CDP-DG), a key intermediate in the biosynthesis of phospholipids. Through the action of phosphatidylserine synthase, L-serine is incorporated to form phosphatidylserine (PS), which is subsequently decarboxylated by phosphatidylserine decarboxylase to produce phosphatidylethanolamine (PE). This PE can then undergo N-acylation of its ethanolamine headgroup, catalyzed by phospholipase A1, which transfers an additional acyl group (often saturated) from an acyl-CoA to form 1-Acyl-sn-glycero-3-phosphoethanolamine (N-acyl-PE). At this point, the N-acyl-PE molecule may function as a membrane-associated signaling or structural lipid. However, it can also be routed back into central metabolism. Glycerophosphoryl diester phosphodiesterase hydrolyzes the compound to yield 1-acyl-sn-glycerol 3-phosphate, ethanolamine, and a proton. The liberated ethanolamine is further catabolized by ethanolamine ammonia-lyase, which converts it into acetaldehyde and ammonia. Acetaldehyde is then oxidized by acetaldehyde dehydrogenase in the presence of NAD⁺ and Coenzyme A to form acetyl-CoA, a core metabolic intermediate that feeds directly into the TCA cycle or glycolysis via the acetyl-CoA.

Pathway: 1-Acyl-sn-glycero-3-phosphoglycerol (N-C18:0) metabolism (SMP0701719)